Model Exported from COBRA Toolbox (hongzhonglu/yeast_GEM_multi_omics_analysis): Transport [c, ce]
Organism: Saccharomyces cerevisiae S288C
29 reactions and 3 genes.

reaction | equation | compartment | EC | gene rule | PMID
(1->3)-beta-D-glucan transport | (1->3)-beta-D-glucan (s_0001) ⇌ (1->3)-beta-D-glucan (s_0002) | cytoplasm | - | - | -
ATP transport, cytoplasm-cell envelope | ATP (s_0434) ⇌ ATP (s_2856) | cytoplasm | - | - | -
ADP transport, cytoplasm-cell envelope | ADP (s_0394) ⇌ ADP (s_3324) | cytoplasm | - | - | -
H+ transport, cytoplasm-cell envelope | H+ (s_0794) ⇌ H+ (s_0793) | cytoplasm | - | - | -
phosphate transport, cytoplasm-cell envelope | phosphate (s_1322) ⇌ phosphate (s_3536) | cytoplasm | - | PHO87 [YCR037C] or PHO90 [YJL198W] or PHO84 [YML123C] | -
palmitate transport, cell envelope-cytoplasm | palmitate (s_3463) ⇌ palmitate (s_1286) | cytoplasm | - | - | -
palmitoleate transport, cell envelope-cytoplasm | palmitoleate (s_3451) ⇌ palmitoleate (s_1293) | cytoplasm | - | - | -
stearate transport, cell envelope-cytoplasm | stearate (s_3464) ⇌ stearate (s_1449) | cytoplasm | - | - | -
oleate transport, cell envelope-cytoplasm | oleate (s_3459) ⇌ oleate (s_1260) | cytoplasm | - | - | -
icosanoyl-CoA transport, cell envelope-cytoplasm | icosanoyl-CoA (s_2861) ⇌ icosanoyl-CoA (s_2878) | cytoplasm | - | - | -
docosanoyl-CoA transport, cell envelope-cytoplasm | docosanoyl-CoA (s_2863) ⇌ docosanoyl-CoA (s_2880) | cytoplasm | - | - | -
tetracosanoyl-CoA transport, cell envelope-cytoplasm | tetracosanoyl-CoA (s_2865) ⇌ tetracosanoyl-CoA (s_1479) | cytoplasm | - | - | -
hexacosanoyl-CoA transport, cell envelope-cytoplasm | hexacosanoyl-CoA (s_2867) ⇌ hexacosanoyl-CoA (s_0816) | cytoplasm | - | - | -
1-phosphatidyl-1D-myo-inositol 4,5-bisphosphate (1-16:0, 2-16:1) transport, cell envelope-cytoplasm | 1-phosphatidyl-1D-myo-inositol 4,5-bisphosphate (1-16:0, 2-16:1) (s_3408) ⇌ 1-phosphatidyl-1D-myo-inositol 4,5-bisphosphate (1-16:0, 2-16:1) (s_3496) | cytoplasm | - | - | -
1-phosphatidyl-1D-myo-inositol 4,5-bisphosphate (1-16:1, 2-16:1) transport, cell envelope-cytoplasm | 1-phosphatidyl-1D-myo-inositol 4,5-bisphosphate (1-16:1, 2-16:1) (s_3409) ⇌ 1-phosphatidyl-1D-myo-inositol 4,5-bisphosphate (1-16:1, 2-16:1) (s_3499) | cytoplasm | - | - | -
1-phosphatidyl-1D-myo-inositol 4,5-bisphosphate (1-18:0, 2-16:1) transport, cell envelope-cytoplasm | 1-phosphatidyl-1D-myo-inositol 4,5-bisphosphate (1-18:0, 2-16:1) (s_3410) ⇌ 1-phosphatidyl-1D-myo-inositol 4,5-bisphosphate (1-18:0, 2-16:1) (s_3501) | cytoplasm | - | - | -
1-phosphatidyl-1D-myo-inositol 4,5-bisphosphate (1-18:1, 2-16:1) transport, cell envelope-cytoplasm | 1-phosphatidyl-1D-myo-inositol 4,5-bisphosphate (1-18:1, 2-16:1) (s_3411) ⇌ 1-phosphatidyl-1D-myo-inositol 4,5-bisphosphate (1-18:1, 2-16:1) (s_3503) | cytoplasm | - | - | -
1-phosphatidyl-1D-myo-inositol 4,5-bisphosphate (1-16:0, 2-18:1) transport, cell envelope-cytoplasm | 1-phosphatidyl-1D-myo-inositol 4,5-bisphosphate (1-16:0, 2-18:1) (s_3412) ⇌ 1-phosphatidyl-1D-myo-inositol 4,5-bisphosphate (1-16:0, 2-18:1) (s_3505) | cytoplasm | - | - | -
1-phosphatidyl-1D-myo-inositol 4,5-bisphosphate (1-16:1, 2-18:1) transport, cell envelope-cytoplasm | 1-phosphatidyl-1D-myo-inositol 4,5-bisphosphate (1-16:1, 2-18:1) (s_3413) ⇌ 1-phosphatidyl-1D-myo-inositol 4,5-bisphosphate (1-16:1, 2-18:1) (s_3507) | cytoplasm | - | - | -
1-phosphatidyl-1D-myo-inositol 4,5-bisphosphate (1-18:0, 2-18:1) transport, cell envelope-cytoplasm | 1-phosphatidyl-1D-myo-inositol 4,5-bisphosphate (1-18:0, 2-18:1) (s_3414) ⇌ 1-phosphatidyl-1D-myo-inositol 4,5-bisphosphate (1-18:0, 2-18:1) (s_3509) | cytoplasm | - | - | -
1-phosphatidyl-1D-myo-inositol 4,5-bisphosphate (1-18:1, 2-18:1) transport, cell envelope-cytoplasm | 1-phosphatidyl-1D-myo-inositol 4,5-bisphosphate (1-18:1, 2-18:1) (s_3415) ⇌ 1-phosphatidyl-1D-myo-inositol 4,5-bisphosphate (1-18:1, 2-18:1) (s_3511) | cytoplasm | - | - | -
1-phosphatidyl-1D-myo-inositol 4-phosphate (1-16:0, 2-16:1) transport, cell envelope-cytoplasm | 1-phosphatidyl-1D-myo-inositol 4-phosphate (1-16:0, 2-16:1) (s_3325) ⇌ 1-phosphatidyl-1D-myo-inositol 4-phosphate (1-16:0, 2-16:1) (s_3576) | cytoplasm | - | - | -
1-phosphatidyl-1D-myo-inositol 4-phosphate (1-16:1, 2-16:1) transport, cell envelope-cytoplasm | 1-phosphatidyl-1D-myo-inositol 4-phosphate (1-16:1, 2-16:1) (s_3327) ⇌ 1-phosphatidyl-1D-myo-inositol 4-phosphate (1-16:1, 2-16:1) (s_3577) | cytoplasm | - | - | -
1-phosphatidyl-1D-myo-inositol 4-phosphate (1-18:0, 2-16:1) transport, cell envelope-cytoplasm | 1-phosphatidyl-1D-myo-inositol 4-phosphate (1-18:0, 2-16:1) (s_3329) ⇌ 1-phosphatidyl-1D-myo-inositol 4-phosphate (1-18:0, 2-16:1) (s_3578) | cytoplasm | - | - | -
1-phosphatidyl-1D-myo-inositol 4-phosphate (1-18:1, 2-16:1) transport, cell envelope-cytoplasm | 1-phosphatidyl-1D-myo-inositol 4-phosphate (1-18:1, 2-16:1) (s_3331) ⇌ 1-phosphatidyl-1D-myo-inositol 4-phosphate (1-18:1, 2-16:1) (s_3579) | cytoplasm | - | - | -
1-phosphatidyl-1D-myo-inositol 4-phosphate (1-16:0, 2-18:1) transport, cell envelope-cytoplasm | 1-phosphatidyl-1D-myo-inositol 4-phosphate (1-16:0, 2-18:1) (s_3333) ⇌ 1-phosphatidyl-1D-myo-inositol 4-phosphate (1-16:0, 2-18:1) (s_3580) | cytoplasm | - | - | -
1-phosphatidyl-1D-myo-inositol 4-phosphate (1-16:1, 2-18:1) transport, cell envelope-cytoplasm | 1-phosphatidyl-1D-myo-inositol 4-phosphate (1-16:1, 2-18:1) (s_3335) ⇌ 1-phosphatidyl-1D-myo-inositol 4-phosphate (1-16:1, 2-18:1) (s_3581) | cytoplasm | - | - | -
1-phosphatidyl-1D-myo-inositol 4-phosphate (1-18:0, 2-18:1) transport, cell envelope-cytoplasm | 1-phosphatidyl-1D-myo-inositol 4-phosphate (1-18:0, 2-18:1) (s_3337) ⇌ 1-phosphatidyl-1D-myo-inositol 4-phosphate (1-18:0, 2-18:1) (s_3582) | cytoplasm | - | - | -
1-phosphatidyl-1D-myo-inositol 4-phosphate (1-18:1, 2-18:1) transport, cell envelope-cytoplasm | 1-phosphatidyl-1D-myo-inositol 4-phosphate (1-18:1, 2-18:1) (s_3339) ⇌ 1-phosphatidyl-1D-myo-inositol 4-phosphate (1-18:1, 2-18:1) (s_3583) | cytoplasm | - | - | -